AGORA 1.03 Campylobacter upsaliensis JV21: Nucleotide interconversion
Organism: Campylobacter upsaliensis JV21
49 reactions and 15 genes.

- AMP + ATP <=> 2 ADP in the cytosol. Adenylate Kinase (EC 2.7.4.3), encoded by 888826.3.peg.450.
- AMP + triphosphate(5-) <=> ADP + Diphosphate in the cytosol. adenylate kinase (Inorganic triphosphate) (EC 2.7.4.3), encoded by 888826.3.peg.450.
- AMP + GTP <=> ADP + GDP in the cytosol. Adentylate Kinase (GTP) (EC 2.7.4.10, 2.7.4.4), encoded by 888826.3.peg.450.
- Adenylylselenate + ATP => 3-Phosphoadenylylselenate + ADP + H+ in the cytosol. Adenylyl-Selenate Kinase (EC 2.7.1.25), encoded by 888826.3.peg.763.
- L-aspartate(1-) + GTP + IMP => N6-(1,2-Dicarboxyethyl)-AMP + GDP + 2 H+ + phosphate in the cytosol. Adenylosuccinate Synthase (EC 6.3.4.4), encoded by 888826.3.peg.1082.
- H2O + adenosine 3,5-bismonophosphate(4-) => AMP + phosphate in the cytosol. 3, 5-Bisphosphate Nucleotidase (EC 3.1.3.7, 3.1.3.97), no gene assigned.
- ATP + CMP <=> ADP + CDP in the cytosol. Cytidylate Kinase (CMP) (EC 2.7.4.14, 2.7.4.25), no gene assigned.
- AMP + CTP <=> ADP + CDP in the cytosol. adenylate kinase (CTP), encoded by 888826.3.peg.450.
- ATP + CDP <=> ADP + CTP in the cytosol. Nucleoside-Diphosphate Kinase (ATP:CDP) (EC 2.7.4.6), encoded by 888826.3.peg.692.
- CTP + H2O + H+ => Ammonium + UTP in the cytosol. dCTP deaminase (EC 3.5.4.13), encoded by 888826.3.peg.1447.
- ATP + Ammonium + UTP => ADP + CTP + 2 H+ + phosphate in the cytosol. CTP Synthase (NH3) (EC 6.3.4.2), encoded by 888826.3.peg.1465.
- ATP + UDP <=> ADP + UTP in the cytosol. Nucleoside-Diphosphate Kinase (ATP:UDP) (EC 2.7.4.6), encoded by 888826.3.peg.692.
- AMP + UTP <=> ADP + UDP in the cytosol. Uridine triphosphate:AMP phosphotransferase, encoded by 888826.3.peg.450.
- CDP + Reduced thioredoxin => dCDP + H2O + Oxidized thioredoxin in the cytosol. Ribonucleoside-Diphosphate Reductase (CDP) (EC 1.17.4.1), encoded by 888826.3.peg.1077 or 888826.3.peg.1283.
- AMP + dCTP <=> ADP + dCDP in the cytosol. adenylate kinase (dCTP), encoded by 888826.3.peg.450.
- ATP + dCDP <=> ADP + dCTP in the cytosol. Nucleoside-Diphosphate Kinase (ATP:dCDP) (EC 2.7.4.6), encoded by 888826.3.peg.692.
- dCTP + H2O + H+ => dUTP + Ammonium in the cytosol. dCTP deaminase (EC 3.5.4.13), encoded by 888826.3.peg.1447.
- AMP + dUTP <=> ADP + dUDP in the cytosol. adenylate kinase (dUTP), encoded by 888826.3.peg.450.
- ATP + dUDP <=> ADP + dUTP in the cytosol. Nucleoside-Diphosphate Kinase (ATP:dUDP) (EC 2.7.4.6), encoded by 888826.3.peg.692.
- ATP + dUMP <=> ADP + dUDP in the cytosol. ATP:dUMP Phosphotransferase, encoded by 888826.3.peg.792.
- ATP + dGMP <=> ADP + dGDP in the cytosol. Deoxyguanylate Kinase (dGMP:ATP) (EC 2.7.4.12, 2.7.4.13, 2.7.4.8), encoded by 888826.3.peg.812.
- AMP + dGTP <=> ADP + dGDP in the cytosol. adenylate kinase (dGTP), encoded by 888826.3.peg.450.
- ATP + dGDP <=> ADP + dGTP in the cytosol. Nucleoside-Diphosphate Kinase (ATP:dGDP) (EC 2.7.4.6), encoded by 888826.3.peg.692.
- H2O + IMP + NAD+ => H+ + NADH + Xanthosine 5-phosphate in the cytosol. IMP Dehydrogenase (EC 1.1.1.205), encoded by 888826.3.peg.43.
- ATP + L-glutamine + H2O + Xanthosine 5-phosphate => AMP + L-glutamate(1-) + GMP + 2 H+ + Diphosphate in the cytosol. GMP Synthase (EC 6.3.5.2), encoded by 888826.3.peg.863.
- ATP + GMP <=> ADP + GDP in the cytosol. Guanylate Kinase (GMP:ATP) (EC 2.7.4.8), encoded by 888826.3.peg.812.
- dATP + GMP <=> dADP + GDP in the cytosol. guanylate kinase (GMPdATP) (EC 2.7.4.8), encoded by 888826.3.peg.812.
- AMP + dATP <=> ADP + dADP in the cytosol. adenylate kinase (dATP), encoded by 888826.3.peg.450.
- ATP + dADP <=> ADP + dATP in the cytosol. Nucleoside-Diphosphate Kinase (ATP:dADP) (EC 2.7.4.6), encoded by 888826.3.peg.692.
- ATP + dAMP(2-) <=> ADP + dADP in the cytosol. ATP:AMP Phosphotransferase Ec:2.7.4.11, encoded by 888826.3.peg.450.
- GMP + H2O => Guanosine + phosphate in the cytosol. 5-Nucleotidase (GMP) (EC 3.1.3.5), no gene assigned.
- H2O + Xanthosine 5-phosphate => phosphate + xanthosine in the cytosol. 5-Nucleotidase (XMP) (EC 3.1.3.5), no gene assigned.
- ATP + GDP <=> ADP + GTP in the cytosol. Nucleoside-Diphosphate Kinase (ATP:GDP) (EC 2.7.4.6), encoded by 888826.3.peg.692.
- ATP + IDP(3-) <=> ADP + ITP(3-) in the cytosol. Nucleoside-Diphosphate Kinase (ATP:IDP) (EC 2.7.4.6), encoded by 888826.3.peg.692.
- dAMP(2-) + H2O => 2-deoxyadenosine + phosphate in the cytosol. 5-Nucleotidase (dAMP) (EC 3.1.3.5, 3.1.3.89), no gene assigned.
- AMP + H2O => Adenosine + phosphate in the cytosol. 5-Nucleotidase (AMP) (EC 3.1.3.5), no gene assigned.
- Adenosine + ATP => ADP + AMP + H+ in the cytosol. Adenosine Kinase (EC 2.7.1.20, 2.7.1.74), no gene assigned.
- dGMP + H2O => Deoxyguanosine + phosphate in the cytosol. 5-Nucleotidase (dGMP) (EC 3.1.3.5, 3.1.3.89), no gene assigned.
- H2O + Guanosine 3,5-bis(diphosphate) => GDP + Diphosphate in the cytosol. guanosine-3,5-bis(diphosphate) 3-diphosphatase (EC 3.1.7.2), encoded by 888826.3.peg.790.
- ADP + Reduced thioredoxin => dADP + H2O + Oxidized thioredoxin in the cytosol. Ribonucleoside-Diphosphate Reductase (ADP) (EC 1.17.4.1), encoded by 888826.3.peg.1077 or 888826.3.peg.1283.
- GDP + Reduced thioredoxin => dGDP + H2O + Oxidized thioredoxin in the cytosol. Ribonucleoside-Diphosphate Reductase (GDP) (EC 1.17.4.1), encoded by 888826.3.peg.1077 or 888826.3.peg.1283.
- Reduced thioredoxin + UDP => dUDP + H2O + Oxidized thioredoxin in the cytosol. Ribonucleoside-Diphosphate Reductase (UDP) (EC 1.17.4.1), encoded by 888826.3.peg.1077 or 888826.3.peg.1283.
- ATP + H+ + sulfate => 5-adenylyl sulfate(2-) + Diphosphate in the cytosol. Sulfate Adenylyltransferase (EC 2.7.7.4), encoded by 888826.3.peg.1537.
- 5-adenylyl sulfate(2-) + ATP => ADP + H+ + Phosphoadenosine phosphosulfate in the cytosol. Adenylyl-Sulfate Kinase (EC 2.7.1.25), encoded by 888826.3.peg.763.
- dUMP + FADH2 + 5,10-Methylenetetrahydrofolate => dTMP + FAD + 5,6,7,8-Tetrahydrofolate in the cytosol. thymidylate synthase  (Flavin-dependent, NAD), no gene assigned.
- ATP + dTMP => ADP + dTDP in the cytosol. DTMP Kinase (EC 2.7.4.12, 2.7.4.13, 2.7.4.9), encoded by 888826.3.peg.1590.
- AMP + dTTP <=> ADP + dTDP in the cytosol. adenylate kinase (dTTP), encoded by 888826.3.peg.450.
- ATP + dTDP <=> ADP + dTTP in the cytosol. Nucleoside-Diphosphate Kinase (ATP:dTDP) (EC 2.7.4.6), encoded by 888826.3.peg.692.
- ATP + UMP <=> ADP + UDP in the cytosol. UMP Kinase (EC 2.7.4.14, 2.7.4.22, 2.7.4.4), encoded by 888826.3.peg.792.